Peptide metabolism in Staphylococcus aureus M0329
Subsystem of AGORA2 Staphylococcus aureus M0329, a genome-scale metabolic model of Staphylococcus aureus M0329, version 2.01. It holds 18 reactions and 3 genes.

1. Hydrolysis of L-alanyl-L-aspartate (ALAASP1c), EC 3.4.11.23
   L-alanyl-L-aspartate + H2O <=> L-alanine + L-aspartate  (cytosol)
   Genes: SYI_RS13870 or SYI_RS08530 or SYI_RS11965
   MetaNetX MNXR63966

2. Hydrolysis of L-alanyl-L-glutamine (ALAGLN1c), EC 3.4.11.23
   L-alanyl-L-glutamine + H2O <=> L-alanine + L-glutamine  (cytosol)
   Genes: SYI_RS13870 or SYI_RS08530 or SYI_RS11965
   MetaNetX MNXR63967

3. Hydrolysis of L-alanyl-L-glutamate (ALAGLU1c), EC 3.4.11.23
   L-alanyl-L-glutamate + H2O <=> L-alanine + L-glutamate  (cytosol)
   Genes: SYI_RS13870 or SYI_RS08530 or SYI_RS11965
   MetaNetX MNXR46338

4. Hydrolysis of L-alanylglycine (ALAGLY1c), EC 3.4.11.23
   L-alanylglycine + H2O <=> L-alanine + Glycine  (cytosol)
   Genes: SYI_RS13870 or SYI_RS08530 or SYI_RS11965
   MetaNetX MNXR63968

5. Hydrolysis of L-alanyl-L-histidine (ALAHIS1c), EC 3.4.11.23
   L-alanyl-L-histidine + H2O <=> L-alanine + L-histidine  (cytosol)
   Genes: SYI_RS13870 or SYI_RS08530 or SYI_RS11965
   MetaNetX MNXR63969

6. Hydrolysis of L-alanyl-L-leucine (ALALEU1c), EC 3.4.11.23
   L-alanyl-L-leucine + H2O <=> L-alanine + L-leucine  (cytosol)
   Genes: SYI_RS13870 or SYI_RS08530 or SYI_RS11965
   MetaNetX MNXR14387

7. Hydrolysis of L-alanyl-L-threonine (ALATHR1c), EC 3.4.11.23
   L-alanyl-L-threonine + H2O <=> L-alanine + L-threonine  (cytosol)
   Genes: SYI_RS13870 or SYI_RS08530 or SYI_RS11965
   MetaNetX MNXR80879

8. Hydrolysis of L-methionyl-L-alanine (METALA1c), EC 3.4.11.23
   H2O + L-methionyl-L-alanine <=> L-alanine + L-methionine  (cytosol)
   Genes: SYI_RS13870 or SYI_RS08530 or SYI_RS11965
   MetaNetX MNXR80876

9. Hydrolysis of Glycyl-L-methionine (GLYMET1c), EC 3.4.11.23
   Glycyl-L-methionine + H2O <=> Glycine + L-methionine  (cytosol)
   Genes: SYI_RS13870 or SYI_RS08530 or SYI_RS11965
   MetaNetX MNXR63965

10. Hydrolysis of Glycyl-L-asparagine (GLYASN1c), EC 3.4.11.23
   Glycyl-L-asparagine + H2O <=> L-asparagine + Glycine  (cytosol)
   Genes: SYI_RS13870 or SYI_RS08530 or SYI_RS11965
   MetaNetX MNXR63971

11. Hydrolysis of Glycyl-L-aspartate (GLYASP1c), EC 3.4.11.23
   Glycyl-L-aspartate + H2O <=> L-aspartate + Glycine  (cytosol)
   Genes: SYI_RS13870 or SYI_RS08530 or SYI_RS11965
   MetaNetX MNXR63975

12. Hydrolysis of Glycyl-L-glutamine (GLYGLN1c), EC 3.4.11.23
   Glycyl-L-glutamine + H2O <=> L-glutamine + Glycine  (cytosol)
   Genes: SYI_RS13870 or SYI_RS08530 or SYI_RS11965
   MetaNetX MNXR63972

13. Hydrolysis of Glycyl-L-glutamate (GLYGLU1c), EC 3.4.11.23
   Glycyl-L-glutamate + H2O <=> L-glutamate + Glycine  (cytosol)
   Genes: SYI_RS13870 or SYI_RS08530 or SYI_RS11965
   MetaNetX MNXR63973

14. Hydrolysis of Glycylleucine (GLYLEUHYDROc), EC 3.4.11.2
   Glycylleucine + H2O <=> Glycine + L-leucine  (cytosol)
   Genes: SYI_RS13870 or SYI_RS08530 or SYI_RS11965
   MetaNetX MNXR100349

15. Hydrolysis of Glycylphenylalanine (GLYPHEHYc), EC 3.4.11.2
   Glycylphenylalanine + H2O <=> Glycine + L-phenylalanine  (cytosol)
   Genes: SYI_RS13870 or SYI_RS08530 or SYI_RS11965
   MetaNetX MNXR100357

16. Hydrolysis of Prolylglycine (GLYPROPRO1c), EC 3.4.13.18
   Glycylproline + H2O <=> Glycine + L-proline  (cytosol)
   Genes: SYI_RS13870 or SYI_RS08530 or SYI_RS11965
   MetaNetX MNXR100360

17. Hydrolysis of Glycyl-L-tyrosine (GLYTYR1c), EC 3.4.11.23
   Glycyl-L-tyrosine + H2O <=> Glycine + L-tyrosine  (cytosol)
   Genes: SYI_RS13870 or SYI_RS08530 or SYI_RS11965
   MetaNetX MNXR29607

18. Gly-Cys aminopeptidase (AMPTASEGC)
   Gly-Cys + H2O => L-cysteine + Glycine  (cytosol)
   Genes: SYI_RS13870 or SYI_RS08530 or SYI_RS11965
   MetaNetX MNXR29604

Genes: SYI_RS13870, SYI_RS08530, SYI_RS11965